Generated by homology with MetaCyc database (JunGeng/Microbiota-D3): folate transformations II
Organism: Bifidobacterium longum NCC2705
5 reactions and 4 genes.

1. formate--tetrahydrofolate ligase;formate:tetrahydrofolate ligase;formyltetrahydrofolate synthetase;formate:tetrahydropteroylpolyglutamate ligase;formate-tetrahydrofolate ligase (FORMATETHFLIG-RXN), EC 6.3.4.3
   ATP + formate + H4PteGlun <-> ADP + FORMYL-THF-GLU-N + phosphate  (system)
   Genes: NP_695673.1
   Rhea 20224; KEGG R00943

2. methenyl tetrahydrofolate cyclohydrolase;methenyltetrahydrofolate cyclohydrolase;5,10-methenyltetrahydrofolate 5-hydrolase (decyclizing);5,10-methenyl-tetrahydropteroyl-[gamma-Glu] 5-hydrolase (decyclizing) (METHENYLTHFCYCLOHYDRO-RXN), EC 3.5.4.9
   5-10-METHENYL-THF-GLU-N + H2O <-> FORMYL-THF-GLU-N + H+  (system)
   Genes: NP_696165.1
   Rhea 23703; KEGG R01655

3. 5,10-methylenetetrahydrofolate reductase;methylene tetrahydrofolate reductase (1.5.1.20-RXN), EC 1.5.1.20
   (-)CH2H4folate + NADH + H+ -> 5-METHYL-THF-GLU-N + NAD+  (system)
   Genes: NP_695976.1
   KEGG R07168

4. dTMP synthase;thymidylate synthase;5,10-methylenetetrahydrofolate:dUMP C-methyltransferase (THYMIDYLATESYN-RXN), EC 2.1.1.45
   dUMP + (-)CH2H4folate -> DIHYDROFOLATE-GLU-N + dTMP  (system)
   Genes: NP_696816.1
   Rhea 12105; KEGG R02101

5. NADP-dependent methylene tetrahydrofolate dehydrogenase;NADP+-dependent methylenetetrahydrofolate dehydrogenase;NADP-dependent methylenetetrahydrofolate dehydrogenase;5,10-methylenetetrahydrofolate:NADP+ oxidoreductase (METHYLENETHFDEHYDROG-NADP-RXN), EC 1.5.1.5
   (-)CH2H4folate + NADP+ <-> 5-10-METHENYL-THF-GLU-N + NADPH  (system)
   Genes: NP_696165.1
   Rhea 22815; KEGG R01220

Genes: NP_695673.1, NP_695976.1, NP_696816.1, NP_696165.1